Skeletal Muscle ['T1(81429)'] (ACabbia/tissueModels-distance): Fatty acid oxidation, peroxisome
Organism: an organism or community that the file does not name
13 reactions and 7 genes.
The model file names no subsystems; reactions are grouped by the subsystem or pathway that their identifiers have in BiGG, VMH, KEGG or MetaCyc, so a group may be only a fragment of its pathway.

reaction | equation | compartment | EC | gene rule | PMID
FAOXC200180x: Beta oxidation of long chain fatty acid | icosanoyl-CoA + coenzyme A(4-) + H2O + NAD(1-) + dioxygen -> acetyl-CoA(4-) + hydrogen peroxide + H+ + NADH(2-) + stearoyl-CoA(4-) | peroxisome | - | (HGNC:10606 and HGNC:119 and (HGNC:3247 or HGNC:5213)) or (HGNC:119 and (HGNC:3247 or HGNC:5213) and HGNC:82) | -
FAOXC180x: Beta oxidation of long chain fatty acid | coenzyme A(4-) + H2O + NAD(1-) + dioxygen + stearoyl-CoA(4-) -> acetyl-CoA(4-) + hydrogen peroxide + H+ + NADH(2-) + palmitoyl-CoA(4-) | peroxisome | - | (HGNC:10606 and HGNC:119 and (HGNC:3247 or HGNC:5213)) or (HGNC:119 and (HGNC:3247 or HGNC:5213) and HGNC:82) | -
FAOXC2242046x: Beta oxidation of long chain fatty acid | (7Z,10Z,13Z,16Z)-docosatetraenoyl-CoA(4-) + coenzyme A(4-) + H2O + NAD(1-) + dioxygen -> acetyl-CoA(4-) + arachidonoyl-CoA(4-) + hydrogen peroxide + H+ + NADH(2-) | peroxisome | - | (HGNC:10606 and HGNC:119 and (HGNC:3247 or HGNC:5213)) or (HGNC:119 and (HGNC:3247 or HGNC:5213) and HGNC:82) | -
FAOXC2452253x: Beta oxidation of long chain fatty acid | coenzyme A(4-) + H2O + NAD(1-) + dioxygen + (6Z,9Z,12Z,15Z,18Z)-tetracosapentaenoyl-CoA -> acetyl-CoA(4-) + (7Z,10Z,13Z,16Z,19Z)-docosapentaenoyl-CoA(4-) + hydrogen peroxide + H+ + NADH(2-) | peroxisome | - | (HGNC:10606 and HGNC:119 and (HGNC:3247 or HGNC:5213)) or (HGNC:119 and (HGNC:3247 or HGNC:5213) and HGNC:82) | -
FAOXC2452256x: Beta oxidation of long chain fatty acid | coenzyme A(4-) + H2O + NAD(1-) + dioxygen + (6Z,9Z,12Z,15Z,18Z)-tetracosapentaenoyl-CoA(4-) -> acetyl-CoA(4-) + docosa-4,7,10,13,16-pentaenoyl coenzyme A + hydrogen peroxide + H+ + NADH(2-) | peroxisome | - | (HGNC:10606 and HGNC:119 and (HGNC:3247 or HGNC:5213)) or (HGNC:119 and (HGNC:3247 or HGNC:5213) and HGNC:82) | -
FAOXC2251836x: Beta oxidation of long chain fatty acid | 2 coenzyme A(4-) + docosa-4,7,10,13,16-pentaenoyl coenzyme A + 2 H2O + 2 NAD(1-) -> 2 acetyl-CoA(4-) + 2 H+ + gamma-linolenoyl-CoA(4-) + 2 NADH(2-) | peroxisome | - | (HGNC:119 and HGNC:3247 and HGNC:82) or (HGNC:119 and HGNC:5213 and HGNC:82) | -
FAOXC183806x: Beta oxidation of long chain fatty acid | 5 coenzyme A(4-) + 5 H2O + gamma-linolenoyl-CoA(4-) + 5 NAD(1-) + 2 dioxygen -> 5 acetyl-CoA(4-) + 2 hydrogen peroxide + 5 H+ + 5 NADH(2-) + octanoyl-CoA(4-) | peroxisome | - | (HGNC:119 and HGNC:3247 and HGNC:82) or (HGNC:119 and HGNC:5213 and HGNC:82) | -
FAOXC2252053x: Beta oxidation of long chain fatty acid | coenzyme A(4-) + docosa-4,7,10,13,16-pentaenoyl coenzyme A + H2O + NAD(1-) + dioxygen -> acetyl-CoA(4-) + hydrogen peroxide + H+ + NADH(2-) + (5Z,8Z,11Z,14Z,17Z)-icosapentaenoyl-CoA(4-) | peroxisome | - | (HGNC:119 and HGNC:3247 and HGNC:82) or (HGNC:119 and HGNC:5213 and HGNC:82) | -
FAOXC2051843x: Beta oxidation of long chain fatty acid | coenzyme A(4-) + H2O + NAD(1-) + (5Z,8Z,11Z,14Z,17Z)-icosapentaenoyl-CoA(4-) -> acetyl-CoA(4-) + H+ + NADH(2-) + (6Z,9Z,12Z,15Z)-octadecatetraenoyl-CoA(4-) | peroxisome | - | (HGNC:119 and HGNC:3247 and HGNC:82) or (HGNC:119 and HGNC:5213 and HGNC:82) | -
FAOXC246226x: Beta oxidation of long chain fatty acid | coenzyme A(4-) + H2O + NAD(1-) + dioxygen + (6Z,9Z,12Z,15Z,18Z,21Z)-tetracosahexaenoyl-CoA(4-) -> acetyl-CoA(4-) + docosahexaenoyl-CoA(4-) + hydrogen peroxide + H+ + NADH(2-) | peroxisome | - | (HGNC:10606 and HGNC:119 and (HGNC:3247 or HGNC:5213)) or (HGNC:119 and (HGNC:3247 or HGNC:5213) and HGNC:82) | -
FAOXC226205x: Beta oxidation of long chain fatty acid | docosahexaenoyl-CoA(4-) + coenzyme A(4-) + FAD + H2O + NAD(1-) + NADPH(4-) -> acetyl-CoA(4-) + FADH2(2-) + NADH(2-) + NADP(3-) + (5Z,8Z,11Z,14Z,17Z)-icosapentaenoyl-CoA(4-) | peroxisome | - | (HGNC:10606 and HGNC:119 and HGNC:2754 and (HGNC:3247 or HGNC:5213)) or (HGNC:119 and HGNC:2754 and (HGNC:3247 or HGNC:5213) and HGNC:82) | -
FAOXC260240x: Beta oxidation of long chain fatty acid | coenzyme A(4-) + H2O + hexacosanoyl-CoA(4-) + NAD(1-) + dioxygen -> acetyl-CoA(4-) + hydrogen peroxide + H+ + NADH(2-) + tetracosanoyl-CoA(4-) | peroxisome | - | (HGNC:10606 and HGNC:119 and (HGNC:3247 or HGNC:5213)) or (HGNC:119 and (HGNC:3247 or HGNC:5213) and HGNC:82) | -
PHYHx: Phytanoyl-CoA dioxygenase, peroxisomal | 2-oxoglutarate(2-) + dioxygen + phytanoyl-CoA(4-) -> CO2 + 2-hydroxyphytanoyl-CoA(4-) + succinate(2-) | peroxisome | 1.14.11.18 | HGNC:8940 | -

Genes: HGNC:10606, HGNC:119, HGNC:3247, HGNC:5213, HGNC:82, HGNC:2754, HGNC:8940